# Oxidative phosphorylation - Rhodopseudomonas sp. P2A-2r
KEGG pathway rhor00190
Organism: Rhodopseudomonas sp. P2A-2r (Prokaryotes > Bacteria > Alphaproteobacteria > Rhodopseudomonas)
The steps and any description are KEGG's general ones. This genome's genes are matched to them by orthology.
Only part of this genome's gene assignments is listed here.
Class: Metabolism > Energy metabolism

[Reactions]
* Succinate + Quinone => Fumarate + Hydroquinone. Quinone + Succinate <=> Hydroquinone + Fumarate (R02164, EC 1.3.5.1). Catalysed by succinate dehydrogenase flavoprotein subunit: sdhA (ONR75_02115); succinate dehydrogenase iron-sulfur subunit: ONR75_02110; succinate dehydrogenase cytochrome b subunit: sdhC (ONR75_02125); succinate dehydrogenase membrane anchor subunit: sdhD (ONR75_02120).
* Ubiquinone + NADH + H+ => Ubiquinol + NAD+. Ubiquinone + NADH + H+ + 4 H+ <=> Ubiquinol + NAD+ + 4 H+ (R11945, EC 7.1.1.2). Catalysed by NADH-quinone oxidoreductase subunit A: ONR75_19915; NADH-quinone oxidoreductase subunit B: ONR75_19910; NADH-quinone oxidoreductase subunit C: ONR75_19905; NADH-quinone oxidoreductase subunit D: ONR75_19900; NADH-quinone oxidoreductase subunit E: nuoE (ONR75_19890); NADH-quinone oxidoreductase subunit F: nuoF (ONR75_19880); NADH-quinone oxidoreductase subunit I: nuoI (ONR75_19860); NADH-quinone oxidoreductase subunit J: ONR75_19855; NADH-quinone oxidoreductase subunit K: nuoK (ONR75_19850); NADH-quinone oxidoreductase subunit M: ONR75_19840; NADH-quinone oxidoreductase subunit N: nuoN (ONR75_19835).

[Other genes on the map]
* ccoN (ONR75_00270): (GenBank) cytochrome-c oxidase, cbb3-type subunit I [K00404; EC 7.1.1.9]
* ccoO (ONR75_00265): cytochrome c oxidase cbb3-type subunit II [K00405]
* petA (ONR75_29445): (GenBank) ubiquinol-cytochrome c reductase iron-sulfur subunit [K00411; EC 7.1.1.8]
* cydX (ONR75_18050): (GenBank) cytochrome bd-I oxidase subunit CydX [K00424; EC 7.1.1.7]
* ONR75_02840: cytochrome ubiquinol oxidase subunit I [K00425; EC 7.1.1.7]
* ONR75_18040: cytochrome ubiquinol oxidase subunit I [K00425; EC 7.1.1.7]
* ONR75_20680: cytochrome ubiquinol oxidase subunit I [K00425; EC 7.1.1.7]
* cydB (ONR75_20685): (GenBank) cytochrome d ubiquinol oxidase subunit II [K00426; EC 7.1.1.7]
* ppa (ONR75_01925): (GenBank) inorganic diphosphatase [K01507; EC 3.6.1.1]
* ONR75_31130: F0F1 ATP synthase subunit A [K02108]
* atpA (ONR75_02520): (GenBank) F0F1 ATP synthase subunit alpha [K02111; EC 7.1.2.2, 7.2.2.1]
* atpD (ONR75_02530): (GenBank) F0F1 ATP synthase subunit beta [K02112; EC 7.1.2.2, 7.2.2.1]
* ONR75_02535: F0F1 ATP synthase subunit epsilon [K02114]
* ONR75_31545: heme o synthase [K02257; EC 2.5.1.141]
* ONR75_16120: COX15/CtaA family protein [K02259; EC 1.17.99.9]
* ctaD (ONR75_31550): (GenBank) cytochrome c oxidase subunit I [K02274; EC 7.1.1.9]
* coxB (ONR75_31555): (GenBank) cytochrome c oxidase subunit II [K02275; EC 7.1.1.9]
* ONR75_31530: cytochrome c oxidase subunit 3 [K02276; EC 7.1.1.9]
* cyoA (ONR75_14715): (GenBank) ubiquinol oxidase subunit II [K02297; EC 7.1.1.3]
* cyoB (ONR75_14720): (GenBank) cytochrome o ubiquinol oxidase subunit I [K02298; EC 7.1.1.3]
* cyoC (ONR75_14725): cytochrome o ubiquinol oxidase subunit III [K02299]
* cyoD (ONR75_14730): cytochrome o ubiquinol oxidase subunit IV [K02300]
* ONR75_21265: NAD(P)/FAD-dependent oxidoreductase [K03885; EC 1.6.5.9]
* ONR75_26565: cytochrome c family protein [K08738]
* ppk2 (ONR75_05800): (GenBank) polyphosphate kinase 2 [K22468; EC 2.7.4.34]

[Modules complete in this genome]
* Cytochrome bd ubiquinol oxidase (M00153)
* Succinate dehydrogenase, prokaryotes (M00149)
* Cytochrome bc1 complex respiratory unit (M00151)
* Cytochrome c oxidase, prokaryotes (M00155)
* Cytochrome o ubiquinol oxidase (M00417)
* F-type ATPase, prokaryotes and chloroplasts (M00157)
